One subsystem of Path2Models BMID000000140461, a genome-scale metabolic model of Kangiella koreensis (strain DSM 16069 / KCTC 12182 / SW-125): 28 reactions and 23 genes.
The model assigns no subsystems; reactions are grouped by the KEGG pathway of their KEGG reaction, so a group may be only a fragment of its pathway. Arrows are two-way because the pipeline did not curate directions.

reaction | equation | compartment | EC | gene rule | PMID
succinyl-CoA:acetoacetate CoA-transferase | acetoacetate + succinyl-CoA(5-) <-> acetoacetyl-CoA(4-) + succinate(2-) | intracellular | 2.8.3.5 | Kkor_1053 or Kkor_1054 | -
Acetyl-CoA:acetyl-CoA C-acetyltransferase | CoA + acetoacetyl-CoA(4-) <-> 2 acetyl-CoA(4-) | intracellular | 2.3.1.16, 2.3.1.9 | Kkor_1060 | -
(S)-3-hydroxy-3-methylglutaryl-CoA acetoacetate-lyase (acetyl-CoA-forming) | acetoacetate + acetyl-CoA(4-) <-> (3S)-3-hydroxy-3-methylglutaryl-CoA(5-) | intracellular | 4.1.3.4 | Kkor_1055 | -
(S)-3-Hydroxy-3-methylglutaryl-CoA hydro-lyase (trans-3-methylglutaconyl-CoA-forming) | H2O + 3-methylglutaconyl-CoA <-> (3S)-3-hydroxy-3-methylglutaryl-CoA(5-) | intracellular | 4.2.1.18 | Kkor_1057 | -
acetyl-CoA:propanoyl-CoA 2-C-acetyltransferase | CoA + 2-methylacetoacetyl-CoA(4-) <-> acetyl-CoA(4-) + propionyl-CoA(4-) | intracellular | 2.3.1.16, 2.3.1.9 | Kkor_0014 or Kkor_1979 | -
R07600 | H(+) + [Dihydrolipoyllysine-residue (2-methylpropanoyl)transferase] S-(2-methylpropanoyl)dihydrolipoyllysine + Thiamine diphosphate <-> 2-Methyl-1-hydroxypropyl-TPP + Enzyme N6-(lipoyl)lysine | intracellular | 1.2.4.4 | Kkor_1768 | -
R07599 | 2 H(+) + 3-methyl-2-oxobutanoate + Thiamine diphosphate <-> CO(2) + 2-Methyl-1-hydroxypropyl-TPP | intracellular | 1.2.4.4 | Kkor_1768 | -
R07603 | 2 H(+) + (S)-3-methyl-2-oxovalerate + Thiamine diphosphate <-> CO(2) + 2-Methyl-1-hydroxybutyl-TPP | intracellular | 1.2.4.4 | Kkor_1768 or Kkor_0714 | -
R07604 | H(+) + [Dihydrolipoyllysine-residue (2-methylpropanoyl)transferase] S-(2-methylbutanoyl)dihydrolipoyllysine + Thiamine diphosphate <-> 2-Methyl-1-hydroxybutyl-TPP + Enzyme N6-(lipoyl)lysine | intracellular | 1.2.4.4 | Kkor_1768 or Kkor_0714 | -
enzyme N6-(dihydrolipoyl)lysine:NAD+ oxidoreductase | H(+) + NADH(2-) + Enzyme N6-(lipoyl)lysine <-> dihydrolipoylprotein + NAD(+) | intracellular | 1.8.1.4 | Kkor_0714 or Kkor_1540 or Kkor_1541 or Kkor_1768 or Kkor_0712 or Kkor_0713 or Kkor_1491 or Kkor_1492 or Kkor_1493 | -
(S)-2-methylbutanoyl-CoA:enzyme N6-(dihydrolipoyl)lysine S-(2-methylbutanoyl)transferase | dihydrolipoylprotein + 2-methylbutanoyl-CoA <-> CoA + [Dihydrolipoyllysine-residue (2-methylpropanoyl)transferase] S-(2-methylbutanoyl)dihydrolipoyllysine | intracellular | 2.3.1.168 | Kkor_0714 or Kkor_1768 | -
(3R)-beta-leucine:NAD+ oxidoreductase(deaminating) | H2O + (3R)-beta-leucine zwitterion + NAD(+) <-> H(+) + NADH(2-) + NH4(+) + 3-oxo-4-methylpentanoate | intracellular | 1.4.1.9 | Kkor_1133 | -
L-leucine:NAD+ oxidoreductase (deaminating) | H(+) + NADH(2-) + NH4(+) + 4-methyl-2-oxopentanoate <-> L-leucine zwitterion + H2O + NAD(+) | intracellular | 1.4.1.9 | Kkor_1133 | -
L-Leucine:2-oxoglutarate aminotransferase | 4-methyl-2-oxopentanoate + L-glutamate <-> L-leucine zwitterion + 2-oxoglutarate | intracellular | 2.6.1.42, 2.6.1.6, 2.6.1.67 | Kkor_1133 | -
L-Valine:2-oxoglutarate aminotransferase | 3-methyl-2-oxobutanoate + L-glutamate <-> L-valine zwitterion + 2-oxoglutarate | intracellular | 2.6.1.42, 2.6.1.6 | Kkor_1133 | -
L-Isoleucine:2-oxoglutarate aminotransferase | 2-oxoglutarate + L-isoleucine zwitterion <-> (S)-3-methyl-2-oxovalerate + L-glutamate | intracellular | 2.6.1.42, 2.6.1.67 | Kkor_1133 | -
L-3-amino-isobutanoate:2-oxoglutarate aminotransferase | 2-oxoglutarate + (S)-3-aminoisobutyric acid zwitterion <-> L-glutamate + (S)-methylmalonate semialdehyde | intracellular | 2.6.1.22 | - | -
3-Hydroxy-2-methylpropanoate:NAD+ oxidoreductase | 3-hydroxy-2-isobutyrate + NAD(+) <-> H(+) + NADH(2-) + (S)-methylmalonate semialdehyde | intracellular | 1.1.1.31, 1.1.1.35 | Kkor_0013 or Kkor_1978 | -
(S)-Methylmalonate semialdehyde:NAD+ oxidoreductase | H2O + NAD(+) + (S)-methylmalonate semialdehyde <-> 2 H(+) + NADH(2-) + methylmalonate(2-) | intracellular | 1.2.1.3 | Kkor_1134 | -
(2S,3S)-3-hydroxy-2-methylbutanoyl-CoA:NAD+ oxidoreductase | H(+) + NADH(2-) + 2-methylacetoacetyl-CoA(4-) <-> (2S,3S)-3-hydroxy-2-methylbutanoyl-CoA(4-) + NAD(+) | intracellular | 1.1.1.178, 1.1.1.35 | Kkor_0013 or Kkor_1978 | -
(2S,3S)-3-Hydroxy-2-methylbutanoyl-CoA hydro-liase | H2O + 2-methylbut-2-enoyl-CoA <-> (2S,3S)-3-hydroxy-2-methylbutanoyl-CoA(4-) | intracellular | 4.2.1.17 | Kkor_0013 or Kkor_1978 | -
L-Valine:NAD+ oxidoreductase(deaminating) | H(+) + NADH(2-) + NH4(+) + 3-methyl-2-oxobutanoate <-> L-valine zwitterion + H2O + NAD(+) | intracellular | 1.4.1.23, 1.4.1.9 | Kkor_1133 | -
R07602 | H(+) + [Dihydrolipoyllysine-residue (2-methylpropanoyl)transferase] S-(3-methylbutanoyl)dihydrolipoyllysine + Thiamine diphosphate <-> 3-Methyl-1-hydroxybutyl-TPP + Enzyme N6-(lipoyl)lysine | intracellular | 1.2.4.4 | Kkor_1768 | -
R07601 | 2 H(+) + 4-methyl-2-oxopentanoate + Thiamine diphosphate <-> CO(2) + 3-Methyl-1-hydroxybutyl-TPP | intracellular | 1.2.4.4 | Kkor_1768 | -
3-Methylcrotonoyl-CoA:carbon-dioxide ligase (ADP-forming) | H(+) + ADP + phosphate + 3-methylglutaconyl-CoA <-> ATP + 3-methylbut-2-enoyl-CoA + bicarbonate | intracellular | 6.4.1.4 | Kkor_1056 or Kkor_1058 | -
3-Hydroxyisopentyl-CoA hydro-lyase | H2O + 3-methylbut-2-enoyl-CoA <-> 3-hydroxyisovaleryl-CoA | intracellular | 4.2.1.17 | Kkor_0013 or Kkor_1978 | -
3-methylbutanoyl-CoA:(acceptor) 2,3-oxidoreductase | H(+) + isovaleryl-CoA + FAD <-> H(+) + FADH2 + 3-methylbut-2-enoyl-CoA | intracellular | 1.3.8.4, 1.3.8.7, 1.3.99.10, 1.3.99.3 | Kkor_1061 | -
(S)-3-Hydroxyisobutyryl-CoA hydro-lyase | H2O + methacrylyl-CoA <-> (S)-3-hydroxyisobutyryl-CoA | intracellular | 4.2.1.17 | Kkor_0013 or Kkor_1978 | -

Subsystem: Valine, leucine and isoleucine degradation